One subsystem of 1287066.3 (emmamglass/PATHGENN), a genome-scale metabolic model of Enterococcus faecalis DENG1: 8 reactions and 12 genes.
The model file names no subsystems; reactions are grouped by the subsystem or pathway that their identifiers have in BiGG, VMH, KEGG or MetaCyc, so a group may be only a fragment of its pathway.
Gene identifiers with a prefix, such as efa:EF0255, appear to be sequence matches in KEGG and can belong to other species.

reaction | equation | compartment | EC | gene rule | PMID
2-Hydroxybutyrate:NAD+ oxidoreductase | 2-Hydroxybutyrate + NAD <-> NADH + H+ + 2-Oxobutyrate | cytosol | 1.1.1.27 | efa:EF0255 or efa:EF0641 | -
2-Oxobutanoate formate lyase | CoA + 2-Oxobutyrate <-> Formate + Propionyl-CoA | cytosol | 2.3.1.-, 2.3.1.54 | efa:EF1613 | -
PTAALT-RXN | Propionyl-CoA + Phosphate <-> Propionyl phosphate + CoA | cytosol | 2.3.1.-, 2.3.1.222, 2.3.1.8 | efn:DENG_01791 or rtg:NCTC13098_06494 or efa:EF0949 | -
ATP:propanoate phosphotransferase | Propionate + ATP <-> ADP + Propionyl phosphate | cytosol | 2.7.2.1, 2.7.2.15 | achr:C2U31_11105 or efa:EF1983 | -
Propionyladenylate:Coa Propionyltransferase | CoA + Propionyladenylate <-> AMP + H+ + Propionyl-CoA | cytosol | 6.2.1.1, 6.2.1.17 | msv:Mesil_1587 or llm:llmg_0627 | -
ATP:propanoate adenyltransferase | ATP + Propionate -> Propionyladenylate + PPi | cytosol | 6.2.1.1, 6.2.1.17 | msv:Mesil_1587 or llm:llmg_0627 | -
Glycerone-Phosphate Phosphate-Lyase (Methylglyoxal-Forming) | Glycerone-phosphate -> Phosphate + 2-Oxopropanal | cytosol | 4.2.3.3 | efa:EF0939 | -
Propane-1,3-diol:NAD+ 1-oxidoreductase | Propanal + NADH + H+ <-> Optal + NAD | cytosol | 1.1.1.1, 1.1.1.202 | efs:EFS1_1393 | -

Genes: efa:EF0255, efa:EF0641, efn:DENG_01791, rtg:NCTC13098_06494, efa:EF0949, achr:C2U31_11105, efa:EF1983, efa:EF1613, msv:Mesil_1587, llm:llmg_0627, efa:EF0939, efs:EFS1_1393

Subsystem: Propanoate metabolism